One subsystem of Path2Models BMID000000142482, a genome-scale metabolic model of Escherichia coli (strain UM146): 25 reactions and 56 genes.
The model assigns no subsystems; reactions are grouped by the KEGG pathway of their KEGG reaction, so a group may be only a fragment of its pathway. Arrows are two-way because the pipeline did not curate directions.

1. oxalosuccinate carboxy-lyase (2-oxoglutarate-forming), EC 1.1.1.41, 1.1.1.42, 4.1.1.-
   H(+) + oxalatosuccinate(3-) <=> CO(2) + 2-oxoglutarate  (intracellular)
   Genes: UM146_11635 or MetaCyc_GI9Z_2239_MONOMER or MetaCyc_GI9Z_2308_MONOMER

2. R00621, EC 1.2.4.2
   2 H(+) + 2-oxoglutarate + Thiamine diphosphate <=> CO(2) + 3-Carboxy-1-hydroxypropyl-ThPP  (intracellular)
   Genes: UM146_13995 or UM146_20415 or UM146_13990 or UM146_20420 or UM146_20425 or UM146_23385

3. R03316, EC 1.2.4.2
   [Dihydrolipoyllysine-residue succinyltransferase] S-succinyldihydrolipoyllysine + Thiamine diphosphate <=> 3-Carboxy-1-hydroxypropyl-ThPP + Enzyme N6-(lipoyl)lysine  (intracellular)
   Genes: UM146_13995 or UM146_20415 or UM146_13990 or UM146_20420 or UM146_20425 or UM146_23385

4. R03270, EC 1.2.4.1
   H(+) + [Dihydrolipoyllysine-residue acetyltransferase] S-acetyldihydrolipoyllysine + Thiamine diphosphate <=> 2-Hydroxyethyl-ThPP + Enzyme N6-(lipoyl)lysine  (intracellular)
   Genes: UM146_23375 or UM146_20425 or UM146_23380 or UM146_23385

5. pyruvate:thiamin diphosphate acetaldehydetransferase (decarboxylating), EC 1.2.4.1, 2.2.1.6, 4.1.1.1
   H(+) + H(+) + pyruvate + Thiamine diphosphate <=> CO(2) + 2-Hydroxyethyl-ThPP  (intracellular)
   Genes: UM146_23375 or UM146_18560 or UM146_18565 or UM146_18985 or UM146_18990 or UM146_23175 or UM146_23180 or UM146_20425 or UM146_23380 or UM146_23385 or MetaCyc_GI9Z_2640_MONOMER or MetaCyc_GI9Z_4667_MONOMER

6. ATP:oxaloacetate carboxy-lyase (transphosphorylating;phosphoenolpyruvate-forming), EC 4.1.1.49
   CO(2) + ADP + phosphoenolpyruvate <=> ATP + oxaloacetate  (intracellular)
   Genes: UM146_17070 or UM146_20035 or MetaCyc_GI9Z_3412_MONOMER

7. acetyl-CoA:oxaloacetate C-acetyltransferase (thioester-hydrolysing), EC 2.3.3.1, 2.3.3.3, 4.1.3.7
   H2O + acetyl-CoA(4-) + oxaloacetate <=> H(+) + CoA + citrate  (intracellular)
   Genes: UM146_14020 or UM146_14425 or UM146_14430 or UM146_14435 or MetaCyc_GI9Z_2787_MONOMER

8. citrate hydro-lyase (cis-aconitate-forming), EC 4.2.1.3, 4.2.1.4
   H2O + cis-aconitate(3-) <=> citrate  (intracellular)
   Genes: UM146_10390 or UM146_13795 or UM146_23395 or MetaCyc_GI9Z_2058_MONOMER or MetaCyc_GI9Z_4671_MONOMER

9. acetyl-CoA:oxaloacetate C-acetyltransferase [(pro-S)-carboxymethyl-forming, ADP-phosphorylating], EC 2.3.3.8, 4.1.3.6
   CoA + citrate + ATP <=> acetyl-CoA(4-) + oxaloacetate + ADP + phosphate  (intracellular)
   Genes: UM146_14020 or UM146_14425 or UM146_14430 or UM146_14435

10. acetyl-CoA:enzyme N6-(dihydrolipoyl)lysine S-acetyltransferase, EC 2.3.1.12
   dihydrolipoylprotein + acetyl-CoA(4-) <=> CoA + [Dihydrolipoyllysine-residue acetyltransferase] S-acetyldihydrolipoyllysine  (intracellular)
   Genes: UM146_23380 or UM146_20425 or UM146_23375 or UM146_23385

11. pyruvate:ferredoxin 2-oxidoreductase (CoA-acetylating), EC 1.2.7.-, 1.2.7.1
   H(+) + CO(2) + reduced ferredoxin + acetyl-CoA(4-) <=> CoA + oxidized ferredoxin + pyruvate  (intracellular)
   Genes: UM146_00760 or UM146_13035 or UM146_13535 or UM146_20010 or UM146_20425 or UM146_22045 or UM146_23375 or UM146_23380 or UM146_23385 or UM146_10030

12. 2-oxoglutarate:ferredoxin oxidoreductase (decarboxylating), EC 1.2.7.3
   2 H(+) + CO(2) + 2 reduced ferredoxin + succinyl-CoA(5-) <=> CoA + 2 oxidized ferredoxin + 2-oxoglutarate  (intracellular)
   Genes: UM146_13990 or UM146_13995 or UM146_20415 or UM146_20420 or UM146_20425 or UM146_23385

13. Isocitrate:NAD+ oxidoreductase (decarboxylating), EC 1.1.1.286, 1.1.1.41
   NAD(+) + isocitrate(3-) <=> NADH(2-) + CO(2) + 2-oxoglutarate  (intracellular)
   Genes: UM146_11635

14. GTP:oxaloacetate carboxy-lyase (adding GTP;phosphoenolpyruvate-forming), EC 4.1.1.32
   H(+) + oxaloacetate + GTP <=> CO(2) + GDP(2-) + phosphoenolpyruvate  (intracellular)
   Genes: UM146_17070 or UM146_20035

15. ITP:oxaloacetate carboxy-lyase (adding ITP; phosphoenolpyruvate-forming), EC 4.1.1.32, 4.1.1.49
   H(+) + CO(2) + phosphoenolpyruvate + IDP <=> ITP(3-) + oxaloacetate  (intracellular)
   Genes: UM146_17070 or UM146_20035

16. Succinate:CoA ligase (IDP-forming), EC 6.2.1.4
   H(+) + phosphate + IDP + succinyl-CoA(5-) <=> CoA + succinate(2-) + ITP(3-)  (intracellular)
   Genes: UM146_13980 or UM146_13985 or UM146_20430 or UM146_20435

17. Succinate:CoA ligase (ADP-forming), EC 6.2.1.4, 6.2.1.5
   ADP + phosphate + succinyl-CoA(5-) <=> CoA + succinate(2-) + ATP  (intracellular)
   Genes: UM146_13980 or UM146_13985 or UM146_20430 or UM146_20435

18. Succinate:CoA ligase (GDP-forming), EC 6.2.1.4
   H(+) + CoA + succinate(2-) + GTP <=> GDP(2-) + phosphate + succinyl-CoA(5-)  (intracellular)
   Genes: UM146_13980 or UM146_13985 or UM146_20430 or UM146_20435

19. succinyl-CoA:enzyme N6-(dihydrolipoyl)lysine S-succinyltransferase, EC 2.3.1.61
   dihydrolipoylprotein + succinyl-CoA(5-) <=> CoA + [Dihydrolipoyllysine-residue succinyltransferase] S-succinyldihydrolipoyllysine  (intracellular)
   Genes: UM146_13990 or UM146_20420 or UM146_13995 or UM146_20415 or UM146_20425 or UM146_23385

20. Succinate:ubiquinone oxidoreductase, EC 1.3.5.1
   succinate(2-) + Ubiquinone <=> Ubiquinol + fumarate(2-)  (intracellular)
   Genes: UM146_14000 or UM146_14005 or UM146_14010 or UM146_14015 or UM146_21005 or UM146_21010 or UM146_21015 or UM146_21020

21. (S)-malate hydro-lyase (fumarate-forming), EC 4.2.1.2
   H2O + fumarate(2-) <=> (S)-malate  (intracellular)
   Genes: UM146_09095 or UM146_09100 or UM146_20845 or MetaCyc_GI9Z_1814_MONOMER

22. (S)-malate:NAD+ oxidoreductase, EC 1.1.1.299, 1.1.1.37, 1.1.1.38
   H(+) + NADH(2-) + oxaloacetate <=> NAD(+) + (S)-malate  (intracellular)
   Genes: UM146_00230 or MetaCyc_GI9Z_47_MONOMER

23. enzyme N6-(dihydrolipoyl)lysine:NAD+ oxidoreductase, EC 1.8.1.4
   H(+) + NADH(2-) + Enzyme N6-(lipoyl)lysine <=> dihydrolipoylprotein + NAD(+)  (intracellular)
   Genes: UM146_20425 or UM146_23385 or UM146_13990 or UM146_13995 or UM146_20415 or UM146_20420 or UM146_23375 or UM146_23380

24. Isocitrate:NADP+ oxidoreductase, EC 1.1.1.42
   H(+) + oxalatosuccinate(3-) + NADPH <=> NADP(+) + isocitrate(3-)  (intracellular)
   Genes: UM146_11635

25. isocitrate hydro-lyase (cis-aconitate-forming), EC 4.2.1.3
   H2O + cis-aconitate(3-) <=> isocitrate(3-)  (intracellular)
   Genes: UM146_10390 or UM146_13795 or UM146_23395

Subsystem: Citrate cycle (TCA cycle)